Lactobacillus murinus ASF361 (Tjmoutinho/Lactobacillus), a genome-scale metabolic model of Ligilactobacillus murinus ASF361: subsystems with one or two reactions
The model file names no subsystems; reactions are grouped by the subsystem or pathway that their identifiers have in BiGG, VMH, KEGG or MetaCyc, so a group may be only a fragment of its pathway.

1. trans-2-Methyl-5-isopropylhexa-2,5-dienal dehydrogenase, EC 1.2.1.-
   H2O + NAD + trans-2-Methyl-5-isopropylhexa-2,5-dienal <=> NADH + 2 H+ + trans-2-Methyl-5-isopropylhexa-2,5-dienoic acid  (cytosol)
   Genes: 1235801_._4_._peg_._343
2. cis-2-Methyl-5-isopropylhexa-2,5-dienal dehydrogenase, EC 1.2.1.-
   H2O + NAD + cis-2-Methyl-5-isopropylhexa-2,5-dienal <=> NADH + 2 H+ + cis-2-Methyl-5-isopropylhexa-2,5-dienoic acid  (cytosol)
   Genes: 1235801_._4_._peg_._343
Subsystem: Limonene and pinene degradation

1. S-ribosylhomocysteine lyase, EC 4.4.1.21
   S-Ribosylhomocysteine => Homocysteine + 4-5-dihydroxy-2-3-pentanedione  (cytosol)
   Genes: 1235801_._4_._peg_._580
Subsystem: S-adenosyl-L-methionine cycle I

1. ATP:D-fructose-6-phosphate 1-phosphotransferase, EC 2.7.1.11
   ATP + D-fructose-6-phosphate <=> ADP + H+ + D-fructose-1,6-bisphosphate  (cytosol)
   Genes: 1235801_._4_._peg_._351 or (1235801_._4_._peg_._1735 or 1235801_._4_._peg_._529)
2. D-fructose-1,6-bisphosphate D-glyceraldehyde-3-phosphate-lyase (glycerone-phosphate-forming), EC 4.1.2.13
   D-fructose-1,6-bisphosphate <=> Glycerone-phosphate + Glyceraldehyde3-phosphate  (cytosol)
   Genes: 1235801_._4_._peg_._1952
Subsystem: Methane metabolism

1. diphosphate phosphohydrolase, EC 3.6.1.1
   H2O + PPi => 2 Phosphate + H+  (cytosol)
   Genes: 1235801_._4_._peg_._256
Subsystem: (aminomethyl)phosphonate degradation

1. N-Acetyl-beta-alanine amidohydrolase, EC 3.5.1.21
   H2O + N-Acetyl-beta-alanine <=> Acetate + beta-Alanine  (cytosol)
   Genes: 1235801_._4_._peg_._2017
2. beta-alanyl-CoA ammonia-lyase (acryloyl-CoA-forming), EC 4.3.1.6
   beta-Alanyl-CoA <=> NH3 + Acrylyl-CoA  (cytosol)
   Genes: 1235801_._4_._peg_._695
Subsystem: beta-Alanine metabolism

1. CTP:ethanolamine-phosphate cytidylyltransferase, EC 2.7.7.14
   CTP + Ciliatine <=> PPi + H+ + CMPciliatine  (cytosol)
   Genes: 1235801_._4_._peg_._19
Subsystem: Phosphonate and phosphinate metabolism

1. ATP:acetate phosphotransferase, EC 2.7.2.1, 2.7.2.15
   ATP + Acetate <=> ADP + Acetylphosphate  (cytosol)
   Genes: 1235801_._4_._peg_._1436 or 1235801_._4_._peg_._1488 or 1235801_._4_._peg_._1860
2. acetyl-CoA:phosphate acetyltransferase, EC 2.3.1.8
   Phosphate + Acetyl-CoA <=> CoA + Acetylphosphate  (cytosol)
   Genes: 1235801_._4_._peg_._1930
Subsystem: Taurine and hypotaurine metabolism

1. 1D-myo-Inositol 1-phosphate phosphohydrolase, EC 3.1.3.25
   H2O + Inositol 1-phosphate => Phosphate + L-Inositol  (cytosol)
   Genes: 1235801_._4_._peg_._777
2. 1D-myo-Inositol 4-phosphate phosphohydrolase, EC 3.1.3.25
   H2O + Inositol 4-phosphate => Phosphate + L-Inositol  (cytosol)
   Genes: 1235801_._4_._peg_._777
Subsystem: Inositol phosphate metabolism

1. N-(D-1-carboxyethyl)-beta-alanine:NAD+ oxidoreductase (beta-alanine-forming), EC 1.5.1.26
   H2O + NAD + beta-Alanopine <=> NADH + Pyruvate + H+ + beta-Alanine  (cytosol)
   Genes: 1235801_._4_._peg_._336
Subsystem: pyruvate fermentation to opines

1. acetaldehyde:NAD+ oxidoreductase (CoA-acetylating), EC 1.2.1.10
   NAD + CoA + Acetaldehyde <=> NADH + Acetyl-CoA + H+  (cytosol)
   Genes: 1235801_._4_._peg_._1279
2. L-Phenylalanine:2-oxoglutarate aminotransferase, EC 2.6.1.1, 2.6.1.5, 2.6.1.57
   2-Oxoglutarate + L-Phenylalanine <=> L-Glutamate + Phenylpyruvate  (cytosol)
   Genes: 1235801_._4_._peg_._253
Subsystem: Phenylalanine metabolism

1. L-Citrulline N5-carbamoyldihydrolase, EC 3.5.1.20
   H2O + 2 H+ + Citrulline <=> CO2 + NH3 + Ornithine  (cytosol)
   Genes: 1235801_._4_._peg_._1630
Subsystem: L-proline biosynthesis II (from arginine)

1. UDP-N-acetyl-D-mannosamine:N-acetyl-beta-D-glucosaminyldiphosphoundecaprenol beta-1,4-N-acetylmannosaminyltransferase, EC 2.4.1.187
   UDP-N-acetyl-D-mannosamine + Undecaprenyl diphospho N-acetyl-glucosamine <=> UDP + N-Acetyl-beta-D-mannosaminyl-1,4-N-acetyl-D- glucosaminyldiphosphoundecaprenol  (cytosol)
   Genes: 1235801_._4_._peg_._2013
Subsystem: poly(ribitol phosphate) wall teichoic acid biosynthesis I (B. subtilis)

1. sucrose:sucrose 1'-beta-D-fructosyltransferase, EC 2.4.1.99
   2 Sucrose <=> D-Glucose + 1F-beta-D-Fructosylsucrose  (cytosol)
   Genes: 1235801_._4_._peg_._2012
Subsystem: fructan biosynthesis

1. glycerol transport in/out via diffusion reversible
   Glycerol [cytosol] <=> Glycerol [extracellular]
   Genes: 1235801_._4_._peg_._1963
Subsystem: glycerol degradation I

1. ATP:3'-dephospho-CoA 5-triphosphoribosyltransferase, EC 2.4.2.52, 2.7.8.25
   ATP + Dephospho-CoA <=> Adenine + 2'-(5''-triphosphoribosyl)-3'-dephospho-CoA  (cytosol)
   Genes: 1235801_._4_._peg_._882
Subsystem: citrate lyase activation

1. rxn03762, EC 2.5.1.66
   L-Arginine + Glyceraldehyde3-phosphate <=> Phosphate + H+ + L-N2-(2-Carboxyethyl)arginine  (cytosol)
   Genes: 1235801_._4_._peg_._674 or 1235801_._4_._peg_._873
Subsystem: Clavulanic acid biosynthesis

1. ATP:riboflavin 5'-phosphotransferase, EC 2.7.1.26
   ATP + Riboflavin <=> ADP + FMN + H+  (cytosol)
   Genes: 1235801_._4_._peg_._403 and 1235801_._4_._peg_._403
2. ATP:FMN adenylyltransferase, EC 2.7.7.2
   ATP + FMN => PPi + FAD  (cytosol)
   Genes: 1235801_._4_._peg_._403 and 1235801_._4_._peg_._403
Subsystem: Riboflavin metabolism

1. Sedoheptulose 1,7-bisphosphate D-glyceraldehyde-3-phosphate-lyase, EC 4.1.2.-, 4.1.2.13
   Sedoheptulose 1,7-bisphosphate <=> Glycerone-phosphate + D-Erythrose4-phosphate  (cytosol)
   Genes: 1235801_._4_._peg_._1952
2. D-fructose-6-phosphate D-erythrose-4-phosphate-lyase (adding phosphate; acetyl-phosphate-forming), EC 4.1.2.22
   Phosphate + D-fructose-6-phosphate => H2O + Acetylphosphate + D-Erythrose4-phosphate  (cytosol)
   Genes: 1235801_._4_._peg_._1437
Subsystem: Carbon fixation in photosynthetic organisms

1. acetyl-CoA:acetoacetyl-CoA C-acetyltransferase (thioester-hydrolysing, carboxymethyl-forming), EC 2.3.3.10, 4.1.3.5
   H2O + Acetyl-CoA + Acetoacetyl-CoA => CoA + H+ + HMG-CoA  (cytosol)
   Genes: 1235801_._4_._peg_._751
Subsystem: Synthesis and degradation of ketone bodies

1. rxn07261, EC 2.7.8.1
   CMP + 2 H+ + Plasmenylethanolamine <=> CDPethanolamine + 1-Alkenyl-2-acylglycerol  (cytosol)
   Genes: 1235801_._4_._peg_._804
2. CDPethanolamine:1-alkyl-2-acylglycerol ethanolaminephosphotransferase, EC 2.7.8.1
   CDPethanolamine + 1-Alkyl-2-acylglycerol <=> CMP + 2 H+ + 1-Alkyl-2-acylglycerophosphoethanolamine  (cytosol)
   Genes: 1235801_._4_._peg_._804
Subsystem: Ether lipid metabolism

1. ATP:lipoate adenylyltransferase, EC 2.7.7.63
   ATP + Lipoate <=> PPi + Lipoyl-AMP  (cytosol)
   Genes: 1235801_._4_._peg_._699
Subsystem: Lipoic acid metabolism

1. UDP galactose:undecaprenyl-phosphate galactose phosphotransferase, EC 2.7.8.6
   UDP-galactose + Undecaprenylphosphate <=> UMP + alpha-D-Galactosyl-diphosphoundecaprenol  (cytosol)
   Genes: 1235801_._4_._peg_._1682 or 1235801_._4_._peg_._1691
Subsystem: succinoglycan biosynthesis

1. L-ascorbate 6-phosphate lactonase, EC 3.1.1.-
   H2O + L-Ascorbate 6-phosphate => 3-keto-L-gulonate-6-phosphate  (cytosol)
   Genes: 1235801_._4_._peg_._1495
2. rxn07493, EC 2.7.7.-, 2.7.7.69
   Phosphate + H+ + GDP-L-galactose <=> GDP + L-Galactose 1-phosphate  (cytosol)
   Genes: 1235801_._4_._peg_._339
Subsystem: Ascorbate and aldarate metabolism

1. rxn03921, EC 1.2.1.-
   H2O + NAD + 1-Hydroxy-2-naphthaldehyde <=> NADH + 2 H+ + 1-Hydroxy-2-naphthoate  (cytosol)
   Genes: 1235801_._4_._peg_._343
2. 2-formylbenzoate:NAD+ oxidoreductase, EC 1.2.1.78
   H2O + NAD + o-Formylbenzoic acid <=> NADH + 2 H+ + Phthalate  (cytosol)
   Genes: 1235801_._4_._peg_._343
Subsystem: Polycyclic aromatic hydrocarbon degradation

1. 6-Amino-2-oxohexanoate cyclation
   2-Oxo-6-aminocaproate => H2O + H+ + delta1-Piperideine-2-carboxylate  (cytosol)
2. N2-(D-1-carboxylethyl)-L-lysine:NADP+ oxidoreductase (L-lysine-forming), EC 1.5.1.16
   H2O + NADP + Lysopine <=> NADPH + Pyruvate + L-Lysine + H+  (cytosol)
   Genes: 1235801_._4_._peg_._2018
Subsystem: Lysine degradation

1. trans-3-Chloro-2-propene-1-ol:NAD+ oxidoreductase, EC 1.1.1.1
   NAD + trans-3-Chloro-2-propene-1-ol <=> NADH + H+ + 3-Chloroallyl aldehyde  (cytosol)
   Genes: 1235801_._4_._peg_._1252 or 1235801_._4_._peg_._1279 or 1235801_._4_._peg_._1413
2. cis-3-Chloro-2-propene-1-ol:NAD+ oxidoreductase, EC 1.1.1.1
   NAD + cis-3-Chloro-2-propene-1-ol <=> NADH + H+ + cis-3-Chloroallyl aldehyde  (cytosol)
   Genes: 1235801_._4_._peg_._1252 or 1235801_._4_._peg_._1279 or 1235801_._4_._peg_._1413
Subsystem: Chloroalkane and chloroalkene degradation

1. S-Adenosyl-L-methionine:5,7,4'-trihydroxyflavone 4'-O-methyltransferase, EC 2.1.1.75
   S-Adenosyl-L-methionine + Apigenin <=> S-Adenosyl-homocysteine + H+ + Acacetin  (cytosol)
   Genes: 1235801_._4_._peg_._1791
Subsystem: Flavone and flavonol biosynthesis

1. Farnesyl diphosphate:Isopentenyl diphosphate farnesyl cistransferase, EC 2.5.1.-
   Isopentenyldiphosphate + Farnesyldiphosphate => PPi + H+ + trans,trans,cis-Geranylgeranyl diphosphate  (cytosol)
   Genes: 1235801_._4_._peg_._418
Subsystem: rubber biosynthesis

1. nitrite:NADP+ oxidoreductase, EC 1.7.1.2, 1.7.1.3
   H2O + NADP + Nitrite <=> NADPH + H+ + Nitrate  (cytosol)
   Genes: 1235801_._4_._peg_._544
Subsystem: Nitrogen metabolism

1. L-arogenate:2-oxoglutarate aminotransferase, EC 2.6.1.57, 2.6.1.78
   Oxaloacetate + Pretyrosine <=> L-Aspartate + Prephenate  (cytosol)
   Genes: 1235801_._4_._peg_._253
Subsystem: Phenylalanine, tyrosine and tryptophan biosynthesis

1. glycine synthase, EC 1.4.4.2, 1.8.1.4, 2.1.2.10
   NAD + Glycine + Tetrahydrofolate <=> NADH + CO2 + NH3 + 5-10-Methylenetetrahydrofolate  (cytosol)
   Genes: 1235801_._4_._peg_._518
Subsystem: Glyoxylate and dicarboxylate metabolism

1. dimethylallyl-diphosphate:leachianone-G 2''-dimethylallyltransferase, EC 2.5.1.71
   DMAPP + Leachianone G <=> PPi + H+ + Sophoraflavanone G  (cytosol)
   Genes: 1235801_._4_._peg_._58
Subsystem: sophoraflavanone G biosynthesis

1. primary_alcohol:NAD+ oxidoreductase, EC 1.1.1.1, 1.1.1.71
   NAD + 1-Alcohol <=> NADH + H+ + RCHO  (cytosol)
   Genes: 1235801_._4_._peg_._1252 or 1235801_._4_._peg_._1279 or 1235801_._4_._peg_._1413
2. Acetyl-CoA:acetyl-CoA C-acetyltransferase, EC 2.3.1.9
   2 Acetyl-CoA => CoA + Acetoacetyl-CoA  (cytosol)
Subsystem: Fatty Acid Degradation

1. rxn11040, EC 1.1.1.343, 1.1.1.44
   NAD + 6-Phospho-D-gluconate <=> NADH + CO2 + D-Ribulose5-phosphate  (cytosol)
   Genes: 1235801_._4_._peg_._756
Subsystem: heterolactic fermentation

1. rxn03366, EC 1.2.1.-
   H2O + NADP + 5-(2'-Formylethyl)-4,6-dihydroxypicolinate <=> NADPH + 2 H+ + 5-(2'-Carboxyethyl)-4,6-dihydroxypicolinate  (cytosol)
   Genes: 1235801_._4_._peg_._343
2. rxn03365, EC 1.2.1.-
   H2O + NAD + 5-(2'-Formylethyl)-4,6-dihydroxypicolinate <=> NADH + 2 H+ + 5-(2'-Carboxyethyl)-4,6-dihydroxypicolinate  (cytosol)
   Genes: 1235801_._4_._peg_._343
Subsystem: Tryptophan metabolism

1. F(1)-ATPase, EC 3.6.3.14, 7.1.2.2
   ADP [cytosol] + Phosphate [cytosol] + 4 H+ [extracellular] <=> H2O [cytosol] + ATP [cytosol] + 3 H+ [cytosol]
   Genes: 1235801_._4_._peg_._874 and 1235801_._4_._peg_._875 and 1235801_._4_._peg_._876 and 1235801_._4_._peg_._877 and 1235801_._4_._peg_._878
Subsystem: ATP biosynthesis

1. alanine racemase, EC 5.1.1.1
   L-Alanine <=> D-Alanine  (cytosol)
   Genes: 1235801_._4_._peg_._1751 or 1235801_._4_._peg_._1064
2. D-AlanineD-Alanine ligase (ADP-forming), EC 6.3.2.4
   ATP + 2 D-Alanine => ADP + Phosphate + H+ + Ala-Ala  (cytosol)
Subsystem: D-Alanine metabolism

1. CTP:3-deoxy-D-manno-octulosonate cytidylyltransferase, EC 2.7.7.38
   CTP + KDO => PPi + H+ + CMP-KDO  (cytosol)
   Genes: 1235801_._4_._peg_._417
Subsystem: Lipopolysaccharide biosynthesis

1. D-lactate dehydrogenase, EC 1.1.-.-, 1.1.2.4, 1.1.5.-
   D-Lactate + Ubiquinone-8 => Pyruvate + Ubiquinol-8  (cytosol)
   Genes: 1235801_._4_._peg_._189
Subsystem: superpathway of methylglyoxal degradation

1. dihydronicotinamide adenine dinucleotide-coenzyme Q reductase, EC 1.6.5.2, 1.6.5.3, 1.6.5.9
   NADH + H+ + Ubiquinone-8 => NAD + Ubiquinol-8  (cytosol)
   Genes: 1235801_._4_._peg_._1756
Subsystem: aerobic respiration I (cytochrome c)

1. 2'-hydroxybiphenyl-2-sulfinate sulfohydrolase, EC 3.13.1.3
   H2O + 2'-Hydroxybiphenyl-2-sulfinate <=> Sulfite + 2-Biphenylol  (cytosol)
   Genes: 1235801_._4_._peg_._1527
Subsystem: dibenzothiophene desulfurization

1. 3-Ketolactose galactohydrolase, EC 3.2.1.23
   H2O + 3-Ketolactose <=> beta-D-Glucose + 3-Keto-beta-D-galactose  (cytosol)
   Genes: 1235801_._4_._peg_._646
Subsystem: lactose degradation II

1. violaxanthin-neoxanthin isomerase (epoxide-opening), EC 5.3.99.9
   Violaxanthin <=> Neoxanthin  (cytosol)
   Genes: 1235801_._4_._peg_._1426 or 1235801_._4_._peg_._2001 or 1235801_._4_._peg_._909
2. violaxanthin-neoxanthin isomerase (epoxide-opening), EC 5.3.99.9
   9'-cis-Neoxanthin <=> 9-cis-Violaxanthin  (cytosol)
   Genes: 1235801_._4_._peg_._1426 or 1235801_._4_._peg_._2001 or 1235801_._4_._peg_._909
Subsystem: Carotenoid biosynthesis

1. (Z)-phenylacetaldehyde-oxime hydro-lyase, EC 4.99.1.7
   (Z)-Phenylacetaldehyde oxime <=> H2O + Benzyl cyanide  (cytosol)
   Genes: 1235801_._4_._peg_._1751
Subsystem: Cyanoamino acid metabolism

1. Trichloroethanol:NAD+ oxidoreductase, EC 1.1.1.1
   NADH + H+ + Chloral hydrate <=> H2O + NAD + Trichloroethanol  (cytosol)
   Genes: 1235801_._4_._peg_._1252 or 1235801_._4_._peg_._1279 or 1235801_._4_._peg_._1413
Subsystem: Metabolism of xenobiotics by cytochrome P450

1. CMP-N-acetylneuraminate:alpha-N-acetylneuraminyl-2,3-beta-D-galactoside alpha-2,8-N-acetylneuraminyltransferase, EC 2.4.99.8
   CMP-N-acetylneuraminate + GM3 <=> CMP + H+ + GD3  (cytosol)
   Genes: 1235801_._4_._peg_._179
2. D-Galactosyl-N-acetyl-D-galactosaminyl-(N-acetylneuraminyl)-D- galactosyl-D-glucosylceramide galactohydrolase, EC 3.2.1.23
   H2O + GM1 <=> Galactose + GM2  (cytosol)
   Genes: 1235801_._4_._peg_._646
Subsystem: Glycosphingolipid biosynthesis - ganglio series

1. S-methylmethionine homocysteine transmethylase, EC 2.1.1.10
   Homocysteine + S-Methyl-L-methionine <=> 2 L-Methionine + H+  (cytosol)
   Genes: 1235801_._4_._peg_._1830
Subsystem: L-methionine salvage from L-homocysteine

1. rxn02604, EC 3.2.1.119
   Mandelonitrile + Vicianose <=> H2O + (R)-Vicianin  (cytosol)
   Genes: 1235801_._4_._peg_._1174
Subsystem: vicianin bioactivation

1. rxn04658, EC 1.2.1.-
   NADPH + H+ + N2-Acetyl-L-aminoadipyl-delta-phosphate => NADP + Phosphate + N2-Acetyl-L-aminoadipate semialdehyde  (cytosol)
   Genes: 1235801_._4_._peg_._343
Subsystem: L-lysine biosynthesis V

1. Glycerol:NAD+ oxidoreductase, EC 1.1.1.-, 1.1.1.1, 1.1.1.21
   NAD + Glycerol <=> NADH + H+ + D-Glyceraldehyde  (cytosol)
   Genes: 1235801_._4_._peg_._1252 or 1235801_._4_._peg_._1279 or 1235801_._4_._peg_._1413
2. Digalactosyl-diacylglycerol galactohydrolase, EC 3.2.1.22
   H2O + DGDG <=> Galactose + MGDG  (cytosol)
   Genes: 1235801_._4_._peg_._1473
Subsystem: Glycerolipid metabolism

1. 5-fluorouridine monophosphate:diphosphate phospho-alpha-D-ribosyl-transferase, EC 2.4.2.10
   PRPP + 5-FU <=> PPi + 5-Fluorouridine monophosphate  (cytosol)
   Genes: 1235801_._4_._peg_._520
2. 5'-deoxy-5-fluorocytidine aminohydrolase, EC 3.5.4.5
   H2O + H+ + 5'-Deoxy-5-fluorocytidine <=> NH3 + Doxifluridine  (cytosol)
   Genes: 1235801_._4_._peg_._176
Subsystem: Drug metabolism - other enzymes

1. methyloxaloacetate carboxy-lyase (2-oxobutanoate-forming), EC 4.1.1.3
   CO2 + 2-Oxobutyrate <=> H+ + Methyloxaloacetate  (cytosol)
   Genes: 1235801_._4_._peg_._307
Subsystem: C5-Branched dibasic acid metabolism

1. 3,4-Dihydroxyphenylethyleneglycol:NAD+ oxidoreductase, EC 1.1.1.1
   NAD + 3,4-Dihydroxyphenylethyleneglycol <=> NADH + H+ + 3,4-Dihydroxymandelaldehyde  (cytosol)
   Genes: 1235801_._4_._peg_._1252 or 1235801_._4_._peg_._1279 or 1235801_._4_._peg_._1413
Subsystem: Tyrosine metabolism

1. ATP:Sedoheptulose 7-phosphate 1-phosphotransferase, EC 2.7.1.11
   ATP + Sedoheptulose7-phosphate <=> ADP + H+ + Sedoheptulose 1,7-bisphosphate  (cytosol)
   Genes: 1235801_._4_._peg_._351 or (1235801_._4_._peg_._1735 or 1235801_._4_._peg_._529)
Subsystem: sedoheptulose bisphosphate bypass

1. D-glucose-6-phosphate:NADP+ 1-oxidoreductase, EC 1.1.1.363, 1.1.1.49
   NADP + D-glucose-6-phosphate <=> NADPH + H+ + 6-phospho-D-glucono-1-5-lactone  (cytosol)
   Genes: 1235801_._4_._peg_._934
Subsystem: pentose phosphate pathway (oxidative branch) I

1. 7,8-dihydropteroate:L-glutamate ligase (ADP-forming), EC 6.3.2.12, 6.3.2.17
   ATP + L-Glutamate + Dihydropteroate => ADP + Phosphate + H+ + Dihydrofolate  (cytosol)
   Genes: 1235801_._4_._peg_._823 and 1235801_._4_._peg_._823
2. Tetrahydrofolate:L-glutamate gamma-ligase (ADP-forming), EC 6.3.2.17
   ATP + L-Glutamate + Tetrahydrofolate => ADP + Phosphate + H+ + THF-L-glutamate  (cytosol)
   Genes: 1235801_._4_._peg_._823 and 1235801_._4_._peg_._823
Subsystem: Folate biosynthesis

1. S-adenosyl-L-methionine:S-adenosyl-L-methionine 3-amino-3-carboxypropyltransferase, EC 2.5.1.43
   3 S-Adenosyl-L-methionine <=> 4 H+ + 3 5-Methylthioadenosine + Nicotianamine  (cytosol)
   Genes: 1235801_._4_._peg_._1056
Subsystem: 2'-deoxymugineic acid phytosiderophore biosynthesis

1. D-Arabinonate hydro-lyase, EC 4.2.1.5
   D-Arabinonate <=> H2O + 2-Dehydro-3-deoxy-D-xylonate  (cytosol)
   Genes: 1235801_._4_._peg_._448
Subsystem: superpathway of pentose and pentitol degradation

1. (S)-3-methyl-2-oxopentanoate:NAD+ 2-oxidoreductase (CoA-methylbutanoylating), EC 1.2.1.-, 1.2.1.25
   NAD + CoA + 3MOP => NADH + CO2 + 2-Methylbutyryl-CoA  (cytosol)
Subsystem: L-isoleucine degradation I

1. 4-methyl-2-oxopentanoate:NAD+ oxidoreductase (CoA-mehtylpropanoylating), EC 1.2.1.25
   NAD + CoA + 4MOP => NADH + CO2 + Isovaleryl-CoA  (cytosol)
Subsystem: L-leucine degradation I

1. Squalene synthase, EC 2.5.1.21
   NADP + 2 PPi + H+ + Supraene => NADPH + 2 Farnesyldiphosphate  (cytosol)
Subsystem: superpathway of ergosterol biosynthesis I

1. S-adenosyl-L-methionine:N,N-dimethylglycine N-methyltransferase, EC 2.1.1.-, 2.1.1.157, 2.1.1.161
   S-Adenosyl-homocysteine + H+ + BET => S-Adenosyl-L-methionine + Dimethylglycine  (cytosol)
2. S-adenosyl-L-methionine:sarcosine N-methyltransferase, EC 2.1.1.-, 2.1.1.156, 2.1.1.157
   S-Adenosyl-homocysteine + H+ + Dimethylglycine => S-Adenosyl-L-methionine + Sarcosine  (cytosol)
Subsystem: glycine betaine biosynthesis IV (from glycine)

1. 1,4-dihydroxy-2-naphthoate octaprenyltransferase, EC 2.5.1.74
   1-4-Dihydroxy-2-naphthoate + Farnesylfarnesylgeraniol => CO2 + PPi + 2-Demethylmenaquinol 8  (cytosol)
2. S-adenosylmethione:2-demthylmenaquinole methyltransferase (menaquinone 8), EC 2.1.1.163
   S-Adenosyl-L-methionine + 2-Demethylmenaquinol 8 => S-Adenosyl-homocysteine + H+ + Menaquinol 8  (cytosol)
Subsystem: superpathway of chorismate metabolism

1. UDP-N-acetyl-D-glucosamine:undecaprenyl-phosphate N-acetyl-D-glucosamine phosphotransferase, EC 2.7.8.33
   UDP-N-acetylglucosamine + Undecaprenylphosphate => UMP + Undecaprenyl diphospho N-acetyl-glucosamine  (cytosol)
Subsystem: enterobacterial common antigen biosynthesis